One subsystem of 907.0 (lanl/friendlyNets), a genome-scale metabolic model of Megasphaera elsdenii: 3 reactions.
The model file names no subsystems; reactions are grouped by the subsystem or pathway that their identifiers have in BiGG, VMH, KEGG or MetaCyc, so a group may be only a fragment of its pathway.

reaction | equation | compartment | EC | gene rule | PMID
GTP cyclohydrolase IV | H2O + GTP -> PPi + Formate + 2 H+ + (4R)-4-[(S)-(2-amino-4-oxo-3,4,7,8-tetrahydropteridin-6-yl)(hydroxy)methyl]-1,3,2-dioxaphospholan-2-olate 2-oxide | cytosol | 3.5.4.39 | - | -
7,8-dihydroneopterin 2',3'-cyclic phosphate 2'-phosphodiesterase | (4R)-4-[(S)-(2-amino-4-oxo-3,4,7,8-tetrahydropteridin-6-yl)(hydroxy)methyl]-1,3,2-dioxaphospholan-2-olate 2-oxide + H2O -> (1S,2R)-1-(2-amino-4-oxo-3,4,7,8-tetrahydropteridin-6-yl)-1,3-dihydroxypropan-2-yl phosphate + H+ | cytosol | - | - | -
RXN-12358 | H2O + (1S,2R)-1-(2-amino-4-oxo-3,4,7,8-tetrahydropteridin-6-yl)-1,3-dihydroxypropan-2-yl phosphate -> Phosphate + Dihydroneopterin | cytosol | 3.6.1.- | - | -

Subsystem: 6-hydroxymethyl-dihydropterin diphosphate biosynthesis II (Methanocaldococcus)